# Galactose metabolism - Afipia carboxidovorans OM5 (Goettingen)
KEGG pathway ocg00052
Organism: Afipia carboxidovorans OM5 (Goettingen) (Prokaryotes > Bacteria > Alphaproteobacteria > Afipia)
Derived from the reference map by orthology, which does not show that the pathway is active here.
Class: Metabolism > Carbohydrate metabolism

## Reactions
UDP-alpha-D-galactose <=> UDP-glucose. UDP-glucose <=> UDP-alpha-D-galactose (R00291, EC 5.1.3.2). Catalysed by UDP-glucose 4-epimerase: galE (OCA5_c26470).
alpha-D-Glucose <=> alpha-D-Glucose 6-phosphate. ATP + alpha-D-Glucose <=> ADP + alpha-D-Glucose 6-phosphate (R01786, EC 2.7.1.2). Catalysed by glucokinase: glk (OCA5_c26230).
D-Glucose 1-phosphate <=> UDP-glucose. UTP + D-Glucose 1-phosphate <=> Diphosphate + UDP-glucose (R00289, EC 2.7.7.9). Catalysed by UTP--glucose-1-phosphate uridylyltransferase: galU (OCA5_c30220).
D-Glucose 1-phosphate <=> alpha-D-Glucose 6-phosphate (R00959, EC 5.4.2.2). Catalysed by phosphomannomutase / phosphoglucomutase: algC (OCA5_c05810).
